One subsystem of GCA_900637515.1 (dienerlab/2026_strain_course), a genome-scale metabolic model of an organism or community that the file does not name: 44 reactions and 3 genes.

1. 2,5-dioxopentanoate:NADP+ 5-oxidoreductase, EC 1.2.1.3
   H2O + NADP + 2,5-Dioxopentanoate <-> 2 H+ + NADPH + 2-Oxoglutarate  (cytosol)
   Genes: LR134375_1_1434

2. Ethanol:NAD+ oxidoreductase, EC 1.1.1.1
   NAD + Ethanol <-> H+ + NADH + Acetaldehyde  (cytosol)
   Genes: LR134375_1_1854

3. Acetaldehyde:NAD+ oxidoreductase, EC 1.2.1.3
   H2O + NAD + Acetaldehyde -> 2 H+ + NADH + Acetate  (cytosol)
   Genes: LR134375_1_1434

4. Acetate:CoA ligase (AMP-forming), EC 6.2.1.1
   ATP + CoA + Acetate -> PPi + H+ + AMP + Acetyl-CoA  (cytosol)

5. ATP:acetate adenylyltransferase, EC 6.2.1.1
   ATP + Acetate -> PPi + Acetyl adenylate  (cytosol)

6. acetyl adenylate:CoA acetyltransferase, EC 6.2.1.1
   CoA + Acetyl adenylate -> H+ + AMP + Acetyl-CoA  (cytosol)

7. 3-aminopropanal:NAD+ oxidoreductase, EC 1.2.1.3
   2 H+ + NADH + beta-Alanine <-> H2O + NAD + 3-Aminopropanal  (cytosol)
   Genes: LR134375_1_1434

8. Glycerol:NAD+ oxidoreductase, EC 1.1.1.21
   NAD + Glycerol <-> H+ + NADH + D-Glyceraldehyde  (cytosol)
   Genes: LR134375_1_1730 or LR134375_1_1854

9. D-Glyceraldehyde:NAD+ oxidoreductase, EC 1.2.1.3
   H2O + NAD + D-Glyceraldehyde -> 2 H+ + NADH + Glycerate  (cytosol)
   Genes: LR134375_1_1434

10. 4-Aminobutyraldehyde:NAD+ oxidoreductase, EC 1.2.1.3
   H2O + NADP + 4-Aminobutanal -> 2 H+ + NADPH + GABA  (cytosol)
   Genes: LR134375_1_1434

11. Retinol:NAD+ oxidoreductase, EC 1.1.1.1
   NAD + Retinol <-> H+ + NADH + Retinal  (cytosol)
   Genes: LR134375_1_1854

12. (R)-Mevalonate:NAD+ oxidoreductase, EC 1.1.1.1
   NADH + Mevaldate -> NAD + Mevalonic acid  (cytosol)
   Genes: LR134375_1_1854

13. Propane-1,3-diol:NAD+ 1-oxidoreductase, EC 1.1.1.1
   H+ + NADH + Propanal <-> NAD + Optal  (cytosol)
   Genes: LR134375_1_1854

14. 4-aminobutanal:NAD+ 1-oxidoreductase, EC 1.2.1.3
   H2O + NAD + 4-Aminobutanal -> 2 H+ + NADH + GABA  (cytosol)
   Genes: LR134375_1_1434

15. Phenylethylalcohol:NAD+ oxidoreductase, EC 1.1.1.1
   NAD + 2-phenylethanol <-> H+ + NADH + alpha-Tolualdehyde  (cytosol)
   Genes: LR134375_1_1854

16. Indole-3-acetaldehyde:NAD+ oxidoreductase, EC 1.2.1.3
   H2O + NAD + Indoleacetaldehyde <-> 2 H+ + NADH + Indoleacetate  (cytosol)
   Genes: LR134375_1_1434

17. 2-Propyn-1-al:NAD+ oxidoreductase, EC 1.2.1.3
   H2O + NAD + 2-Propyn-1-al <-> 2 H+ + NADH + Propynoate  (cytosol)
   Genes: LR134375_1_1434

18. D-Glucuronolactone:NAD+ oxidoreductase, EC 1.2.1.3
   2 H2O + NAD + Glucurone -> 3 H+ + NADH + D-Glucarate  (cytosol)
   Genes: LR134375_1_1434

19. 4-Trimethylammoniobutanal:NAD+ 1-oxidoreductase, EC 1.2.1.3
   H2O + NAD + 4-Trimethylammoniobutanal <-> 2 H+ + NADH + gamma-butyrobetaine  (cytosol)
   Genes: LR134375_1_1434

20. 3,4-Dihydroxyphenylacetaldehyde:NAD+ oxidoreductase, EC 1.2.1.3
   H2O + NAD + Protocatechuatealdehyde <-> 2 H+ + NADH + Homoprotocatechuate  (cytosol)
   Genes: LR134375_1_1434

21. (S)-Methylmalonate semialdehyde:NAD+ oxidoreductase, EC 1.2.1.3
   H2O + NAD + 3-Oxo-2-methylpropanoate <-> 2 H+ + NADH + Methylmalonate  (cytosol)
   Genes: LR134375_1_1434

22. Imidazole acetaldehyde:NAD+ oxidoreductase, EC 1.2.1.3
   H2O + NAD + Imidazole acetaldehyde <-> 2 H+ + NADH + 4-Imidazoleacetate  (cytosol)
   Genes: LR134375_1_1434

23. 4-Hydroxyphenylethanol:NAD+ oxidoreductase, EC 1.1.1.1
   NAD + Tyrosol <-> H+ + NADH + 4-Hydroxyphenylacetaldehyde  (cytosol)
   Genes: LR134375_1_1854

24. rxn03282, EC 1.1.1.1
   NAD + 5beta-Cholestane-3alpha,7alpha,26-triol <-> H+ + NADH + 3alpha,7alpha-Dihydroxy-5beta-cholestan-26-al  (cytosol)
   Genes: LR134375_1_1854

25. 3alpha,7alpha-Dihydroxy-5beta-cholestan-26-al:NAD+ oxidoreductase, EC 1.2.1.3
   H2O + NAD + 3alpha,7alpha-Dihydroxy-5beta-cholestan-26-al <-> 2 H+ + NADH + 3alpha,7alpha-Dihydroxy-5beta-cholestanate  (cytosol)
   Genes: LR134375_1_1434

26. 3,4-Dihydroxyphenylethyleneglycol:NAD+ oxidoreductase, EC 1.1.1.1
   NAD + 3,4-Dihydroxyphenylethyleneglycol <-> H+ + NADH + 3,4-Dihydroxymandelaldehyde  (cytosol)
   Genes: LR134375_1_1854

27. 3,4-Dihydroxymandelaldehyde:NAD+ oxidoreductase, EC 1.2.1.3
   H2O + NAD + 3,4-Dihydroxymandelaldehyde <-> 2 H+ + NADH + Dihydroxymandelic acid  (cytosol)
   Genes: LR134375_1_1434

28. 3-Methoxy-4-hydroxyphenylglycolaldehyde:NAD+ oxidoreductase, EC 1.2.1.3
   H2O + NAD + 3-Methoxy-4-hydroxyphenylglycolaldehyde <-> 2 H+ + NADH + Vanillylmandelic acid  (cytosol)
   Genes: LR134375_1_1434

29. 5-Hydroxyindoleacetaldehyde:NAD+ oxidoreductase, EC 1.2.1.3
   H2O + NAD + 5-Hydroxyindoleacetaldehyde <-> 2 H+ + NADH + 5-Hydroxyindoleacetate  (cytosol)
   Genes: LR134375_1_1434

30. N4-Acetylaminobutanal:NAD+ oxidoreductase, EC 1.2.1.3
   H2O + NAD + N4-Acetylaminobutanal <-> 2 H+ + NADH + 4-Acetamidobutanoate  (cytosol)
   Genes: LR134375_1_1434

31. Chloroacetaldehyde:NAD+ oxidoreductase, EC 1.2.1.3
   H2O + NAD + 2-Chloroethanal <-> 2 H+ + NADH + Chloroacetic acid  (cytosol)
   Genes: LR134375_1_1434

32. 3-Methylbutanol:NAD(P) oxidoreductase, EC 1.1.1.1
   NAD + Isoamyl alcohol <-> H+ + NADH + 3-Methylbutanal  (cytosol)
   Genes: LR134375_1_1854

33. Aldehyde:NAD+ oxidoreductase, EC 1.2.1.3
   H2O + NAD + Perillaldehyde <-> 2 H+ + NADH + Perillic acid  (cytosol)
   Genes: LR134375_1_1434

34. 1-hydroxymethylnaphthalene:NAD+ oxidoreductase, EC 1.1.1.1
   NAD + 1-Naphthalenemethanol <-> H+ + NADH + 1-Naphthaldehyde  (cytosol)
   Genes: LR134375_1_1854

35. (2-naphthyl)methanol:NAD+ oxidoreductase, EC 1.1.1.1
   NAD + (2-Naphthyl)methanol <-> H+ + NADH + 2-Naphthaldehyde  (cytosol)
   Genes: LR134375_1_1854

36. Trichloroethanol:NAD+ oxidoreductase, EC 1.1.1.1
   H+ + NADH + Chloral hydrate -> H2O + NAD + Trichloroethanol  (cytosol)
   Genes: LR134375_1_1854

37. 1-octanal dehydrogenase (NAD+), EC 1.2.1.3
   H2O + NAD + octanal <-> 2 H+ + NADH + octanoate  (cytosol)
   Genes: LR134375_1_1434

38. fatty aldehyde dehydrogenase, EC 1.2.1.3
   H2O + NAD + 1-Octanal <-> 2 H+ + NADH + octanoate  (cytosol)
   Genes: LR134375_1_1434

39. alcophosphamide:NAD+ oxidoreductase, EC 1.1.1.1
   H+ + NADH + Aldophosphamide <-> NAD + Alcophosphamide  (cytosol)
   Genes: LR134375_1_1854

40. 2-phenyl-1,3-propanediol monocarbamate:NAD+ oxidoreductase, EC 1.1.1.1
   NAD + 2-Phenyl-1,3-propanediol monocarbamate <-> H+ + NADH + 3-Carbamoyl-2-phenylpropionaldehyde  (cytosol)
   Genes: LR134375_1_1854

41. 4-hydroxy-5-phenyltetrahydro-1,3-oxazin-2-one:NAD+ oxidoreductase, EC 1.1.1.1
   NAD + 4-Hydroxy-5-phenyltetrahydro-1,3-oxazin-2-one <-> H+ + NADH + 5-Phenyl-1,3-oxazinane-2,4-dione  (cytosol)
   Genes: LR134375_1_1854

42. trans-3-Chloro-2-propene-1-ol:NAD+ oxidoreductase, EC 1.1.1.1
   NAD + trans-3-Chloro-2-propene-1-ol <-> H+ + NADH + 3-Chloroallyl aldehyde  (cytosol)
   Genes: LR134375_1_1854

43. cis-3-Chloro-2-propene-1-ol:NAD+ oxidoreductase, EC 1.1.1.1
   NAD + cis-3-Chloro-2-propene-1-ol <-> H+ + NADH + cis-3-Chloroallyl aldehyde  (cytosol)
   Genes: LR134375_1_1854

44. 3-Butyn-1-al:NAD+ oxidoreductase, EC 1.2.1.3
   H2O + NAD + 3-Butyn-1-al <-> 2 H+ + NADH + 3-Butynoate  (cytosol)
   Genes: LR134375_1_1434

Subsystem: ethanol degradation II